Other Amino Acid Metabolism in an organism or community that the file does not name
Subsystem of SRR9206215.asm1 (Gibbons-Lab/2021_microbiome_course_data), a genome-scale metabolic model of an organism or community that the file does not name. It holds 3 reactions and 2 genes.
The model file names no subsystems; reactions are grouped by the subsystem or pathway that their identifiers have in BiGG, VMH, KEGG or MetaCyc, so a group may be only a fragment of its pathway.

1. Amidase, EC 3.5.1.4
   Acetamide + H2O => Acetate + Ammonium  (cytosol)
   Genes: k141_51_281

2. Choline dehydrogenase, EC 1.1.1.1
   Choline + NAD+ => Betaine aldehyde + H+ + NADH  (cytosol)
   Genes: k141_31_170

3. NH4OH dissociation
   H+ + Ammonium hydroxide <=> H2O + Ammonium  (cytosol)